# Galactose metabolism - Rhodoferax sp. BAB1
KEGG pathway rhob00052
Organism: Rhodoferax sp. BAB1 (Prokaryotes > Bacteria > Betaproteobacteria > Rhodoferax)
The steps and any description are KEGG's general ones. This genome's genes are matched to them by orthology.
Only part of this genome's gene assignments is listed here.
Class: Metabolism > Carbohydrate metabolism

Reactions
* UDP-alpha-D-galactose <=> UDP-glucose. UDP-glucose <=> UDP-alpha-D-galactose (R00291, EC 5.1.3.2). Catalysed by UDP-glucose 4-epimerase: HTY51_10840.
* D-Glucose 1-phosphate <=> UDP-glucose. UTP + D-Glucose 1-phosphate <=> Diphosphate + UDP-glucose (R00289, EC 2.7.7.9). Catalysed by UTP--glucose-1-phosphate uridylyltransferase: galU (HTY51_11495).
